# Biosynthesis of cofactors - Salinibacter ruber M8
KEGG pathway srm01240
Organism: Salinibacter ruber M8 (Prokaryotes > Bacteria > Rhodothermota > Salinibacter)
Projected from a reference pathway through KEGG orthologs, so not all of it need apply to this organism.
Class: Pathway map

Heme biosynthesis, plants and bacteria, glutamate => heme (module M00121, complete in this genome):
(1) L-Glutamate => L-Glutamyl-tRNA(Glu). tRNA(Glu) + L-Glutamate + ATP <=> L-Glutamyl-tRNA(Glu) + Diphosphate + AMP (R05578, EC 6.1.1.17). Catalysed by glutamyl-tRNA synthetase: gltX (SRM_02008).
(2) L-Glutamyl-tRNA(Glu) => (S)-4-Amino-5-oxopentanoate. L-Glutamyl-tRNA(Glu) + NADPH + H+ <=> (S)-4-Amino-5-oxopentanoate + tRNA(Glu) + NADP+ (R04109, EC 1.2.1.70). Catalysed by glutamyl-tRNA reductase: hemA (SRM_01753).
(3) (S)-4-Amino-5-oxopentanoate => 5-Aminolevulinate. 5-Aminolevulinate <=> (S)-4-Amino-5-oxopentanoate (R02272, EC 5.4.3.8). Catalysed by glutamate-1-semialdehyde 2,1-aminomutase: hemL (SRM_01952).
(4) 5-Aminolevulinate => Porphobilinogen. 2 5-Aminolevulinate <=> Porphobilinogen + 2 H2O (R00036, EC 4.2.1.24). Catalysed by porphobilinogen synthase: hemB (SRM_01211).
(5) Porphobilinogen => Hydroxymethylbilane. 4 Porphobilinogen + H2O <=> Hydroxymethylbilane + 4 Ammonia (R00084, EC 2.5.1.61). Catalysed by hydroxymethylbilane synthase: hemC (SRM_01752).
(6) Hydroxymethylbilane => Uroporphyrinogen III. Hydroxymethylbilane <=> Uroporphyrinogen III + H2O (R03165, EC 4.2.1.75). Catalysed by uroporphyrinogen-III synthase: hemD (SRM_01751).
(7) Uroporphyrinogen III => Coproporphyrinogen III. Uroporphyrinogen III <=> Coproporphyrinogen III + 4 CO2 (R03197, EC 4.1.1.37). Catalysed by uroporphyrinogen decarboxylase: hemE (SRM_01908).
(8) Coproporphyrinogen III => Protoporphyrinogen IX. Coproporphyrinogen III + Oxygen <=> Protoporphyrinogen IX + 2 CO2 + 2 H2O (R03220, EC 1.3.3.3). Catalysed by coproporphyrinogen III oxidase: hemF (SRM_01955). Alternatively: Coproporphyrinogen III + 2 S-Adenosyl-L-methionine <=> Protoporphyrinogen IX + 2 CO2 + 2 L-Methionine + 2 5'-Deoxyadenosine (R06895, EC 1.3.98.3). Catalysed by oxygen-independent coproporphyrinogen III oxidase: hemN (SRM_00922).
(9) Protoporphyrinogen IX => Protoporphyrin. Protoporphyrinogen IX + 3 Oxygen <=> Protoporphyrin + 3 Hydrogen peroxide (R03222, EC 1.3.3.4). Catalysed by protoporphyrinogen/coproporphyrinogen III oxidase: hemG (SRM_01404).
(10) Protoporphyrin => Heme. Protoporphyrin + Fe2+ <=> Heme + 2 H+ (R00310, EC 4.98.1.1). Catalysed by protoporphyrin/coproporphyrin ferrochelatase: hemH (SRM_01954), hemH (SRM_02906).

Tetrahydrofolate biosynthesis, GTP => THF (module M00126, complete in this genome):
(1) GTP => Formamidopyrimidine nucleoside triphosphate. GTP + H2O <=> Formamidopyrimidine nucleoside triphosphate (R00428, EC 3.5.4.16). Catalysed by GTP cyclohydrolase IA: folE (SRM_03011).
(2) Formamidopyrimidine nucleoside triphosphate => 2,5-Diaminopyrimidine nucleoside triphosphate. Formamidopyrimidine nucleoside triphosphate + H2O <=> 2,5-Diaminopyrimidine nucleoside triphosphate + Formate (R05046, EC 3.5.4.16). Catalysed by GTP cyclohydrolase IA: folE.
(3) 2,5-Diaminopyrimidine nucleoside triphosphate <=> 2,5-Diamino-6-(5'-triphosphoryl-3',4'-trihydroxy-2'-oxopentyl)-amino-4-oxopyrimidine (R05048, EC 3.5.4.16). Catalysed by GTP cyclohydrolase IA: folE.
(4) 2,5-Diamino-6-(5'-triphosphoryl-3',4'-trihydroxy-2'-oxopentyl)-amino-4-oxopyrimidine => 7,8-Dihydroneopterin 3'-triphosphate. 7,8-Dihydroneopterin 3'-triphosphate + H2O <=> 2,5-Diamino-6-(5'-triphosphoryl-3',4'-trihydroxy-2'-oxopentyl)-amino-4-oxopyrimidine (R04639, EC 3.5.4.16). Catalysed by GTP cyclohydrolase IA: folE.
(5) 7,8-Dihydroneopterin 3'-triphosphate => Dihydroneopterin phosphate. 7,8-Dihydroneopterin 3'-triphosphate + H2O <=> Dihydroneopterin phosphate + Diphosphate (R04638, EC 3.6.1.67). Catalysed by dihydroneopterin triphosphate diphosphatase: SRM_02096.
(6) Dihydroneopterin phosphate => 7,8-Dihydroneopterin. Reaction R04621. No gene is listed for this step.
- Alternative to steps 5-6: 7,8-Dihydroneopterin 3'-triphosphate => 7,8-Dihydroneopterin. 7,8-Dihydroneopterin 3'-triphosphate + 3 H2O <=> 7,8-Dihydroneopterin + 3 Orthophosphate (R04620, EC 3.1.3.1). Catalysed by alkaline phosphatase: phoA (SRM_00298), phoA (SRM_02672); alkaline phosphatase D: SRM_00347, phoD (SRM_02666).
(7) 7,8-Dihydroneopterin => 6-(Hydroxymethyl)-7,8-dihydropterin. 7,8-Dihydroneopterin <=> Glycolaldehyde + 6-(Hydroxymethyl)-7,8-dihydropterin (R03504, EC 4.1.2.25). Catalysed by 7,8-dihydroneopterin aldolase/epimerase/oxygenase: folB (SRM_00940).
(8) 6-(Hydroxymethyl)-7,8-dihydropterin => 6-Hydroxymethyl-7,8-dihydropterin diphosphate. ATP + 6-(Hydroxymethyl)-7,8-dihydropterin <=> AMP + 6-Hydroxymethyl-7,8-dihydropterin diphosphate (R03503, EC 2.7.6.3). Catalysed by 2-amino-4-hydroxy-6-hydroxymethyldihydropteridine diphosphokinase: folK (SRM_01147).
(9) From the product of step 7: 6-(Hydroxymethyl)-7,8-dihydropterin => Dihydropteroate. 6-(Hydroxymethyl)-7,8-dihydropterin + 4-Aminobenzoate <=> Dihydropteroate + H2O (R03066, EC 2.5.1.15). Catalysed by dihydropteroate synthase: folP (SRM_02162).
(10) From the product of step 8: 6-Hydroxymethyl-7,8-dihydropterin diphosphate => Dihydropteroate. 6-Hydroxymethyl-7,8-dihydropterin diphosphate + 4-Aminobenzoate <=> Diphosphate + Dihydropteroate (R03067, EC 2.5.1.15). Catalysed by dihydropteroate synthase: folP.
(11) Dihydropteroate => Dihydrofolate. ATP + Dihydropteroate + L-Glutamate <=> ADP + Orthophosphate + Dihydrofolate (R02237, EC 6.3.2.12, 6.3.2.17). Catalysed by dihydrofolate synthase / folylpolyglutamate synthase: folC (SRM_02638).
(12) Dihydrofolate <=> Tetrahydrofolate. Tetrahydrofolate + NAD+ <=> Dihydrofolate + NADH + H+ (R00936, EC 1.5.1.3). Catalysed by dihydrofolate reductase: dfrA (SRM_00491). Alternatively: Tetrahydrofolate + NADP+ <=> Dihydrofolate + NADPH + H+ (R00939, EC 1.5.1.3). Catalysed by dihydrofolate reductase: dfrA.

Pyrimidine ribonucleotide biosynthesis, UMP => UDP/UTP,CDP/CTP (module M00052, complete in this genome):
(1) UMP <=> UDP. ATP + UMP <=> ADP + UDP (R00158, EC 2.7.4.22). Catalysed by uridylate kinase: pyrH (SRM_00032).
(2) UDP <=> UTP. ATP + UDP <=> ADP + UTP (R00156, EC 2.7.4.6). Catalysed by nucleoside-diphosphate kinase: ndk (SRM_01273).
(3) UTP => CTP. ATP + UTP + Ammonia <=> ADP + Orthophosphate + CTP (R00571, EC 6.3.4.2). Catalysed by CTP synthase: pyrG (SRM_00636). Alternatively: ATP + UTP + L-Glutamine + H2O <=> ADP + Orthophosphate + CTP + L-Glutamate (R00573, EC 6.3.4.2). Catalysed by CTP synthase: pyrG.
(4) CTP <=> CDP. ATP + CDP <=> ADP + CTP (R00570, EC 2.7.4.6). Catalysed by nucleoside-diphosphate kinase: ndk.

NAD biosynthesis, aspartate => quinolinate => NAD (module M00115, complete in this genome):
(1) L-Aspartate => Iminoaspartate. L-Aspartate + Oxygen <=> Iminoaspartate + Hydrogen peroxide (R00481, EC 1.4.3.16). Catalysed by L-aspartate oxidase: nadB (SRM_02125).
(2) Iminoaspartate => Quinolinate. Quinolinate + 2 H2O + Orthophosphate <=> Iminoaspartate + Glycerone phosphate (R04292, EC 2.5.1.72). Catalysed by quinolinate synthase: nadA (SRM_02123).
(3) Quinolinate => Nicotinate D-ribonucleotide. Nicotinate D-ribonucleotide + Diphosphate + CO2 <=> Quinolinate + 5-Phospho-alpha-D-ribose 1-diphosphate (R03348, EC 2.4.2.19). Catalysed by nicotinate-nucleotide pyrophosphorylase (carboxylating): nadC (SRM_02124).
(4) Nicotinate D-ribonucleotide => Deamino-NAD+. ATP + Nicotinate D-ribonucleotide <=> Diphosphate + Deamino-NAD+ (R03005, EC 2.7.7.18). Catalysed by nicotinate-nucleotide adenylyltransferase: nadD (SRM_02289).
(5) Deamino-NAD+ => NAD+. ATP + Deamino-NAD+ + L-Glutamine + H2O <=> AMP + Diphosphate + NAD+ + L-Glutamate (R00257, EC 6.3.5.1). Catalysed by NAD+ synthase (glutamine-hydrolysing): nadE (SRM_00481).

Coenzyme A biosynthesis, pantothenate => CoA (module M00120, complete in this genome):
(1) Pantothenate => D-4'-Phosphopantothenate. ATP + Pantothenate <=> ADP + D-4'-Phosphopantothenate (R03018, EC 2.7.1.33). Catalysed by type III pantothenate kinase: SRM_00611.
(2) D-4'-Phosphopantothenate => (R)-4'-Phosphopantothenoyl-L-cysteine. CTP + D-4'-Phosphopantothenate + L-Cysteine <=> CMP + Diphosphate + (R)-4'-Phosphopantothenoyl-L-cysteine (R04231, EC 6.3.2.5). Catalysed by phosphopantothenoylcysteine decarboxylase / phosphopantothenate---cysteine ligase: coaBC (SRM_00027).
(3) (R)-4'-Phosphopantothenoyl-L-cysteine => Pantetheine 4'-phosphate. (R)-4'-Phosphopantothenoyl-L-cysteine <=> Pantetheine 4'-phosphate + CO2 (R03269, EC 4.1.1.36). Catalysed by phosphopantothenoylcysteine decarboxylase / phosphopantothenate---cysteine ligase: coaBC.
(4) Pantetheine 4'-phosphate => Dephospho-CoA. ATP + Pantetheine 4'-phosphate <=> Diphosphate + Dephospho-CoA (R03035, EC 2.7.7.3). Catalysed by pantetheine-phosphate adenylyltransferase: coaD (SRM_02294).
(5) Dephospho-CoA => CoA. ATP + Dephospho-CoA <=> ADP + CoA (R00130, EC 2.7.1.24). Catalysed by dephospho-CoA kinase: coaE (SRM_03008).

Adenine ribonucleotide biosynthesis, IMP => ADP,ATP (module M00049, complete in this genome):
(1) IMP => N6-(1,2-Dicarboxyethyl)-AMP. GTP + IMP + L-Aspartate <=> GDP + Orthophosphate + N6-(1,2-Dicarboxyethyl)-AMP (R01135, EC 6.3.4.4). Catalysed by adenylosuccinate synthase: purA (SRM_02036).
(2) N6-(1,2-Dicarboxyethyl)-AMP => AMP. N6-(1,2-Dicarboxyethyl)-AMP <=> Fumarate + AMP (R01083, EC 4.3.2.2). Catalysed by adenylosuccinate lyase: purB (SRM_00462).
(3) AMP => ADP. ATP + AMP <=> 2 ADP (R00127, EC 2.7.4.3). Catalysed by adenylate kinase: adk (SRM_02083).
(4) ADP => ATP. ATP + NDP <=> ADP + Nucleoside triphosphate (R00331, EC 2.7.4.6). Catalysed by nucleoside-diphosphate kinase: ndk.

Lipoic acid biosynthesis, plants and bacteria, octanoyl-ACP => dihydrolipoyl-E2/H (module M00881, complete in this genome):
(1) Octanoyl-[acp] => [Lipoyl-carrier protein E2]-N6-octanoyl-L-lysine. Octanoyl-[acp] + Lipoyl-carrier protein E2 <=> [Lipoyl-carrier protein E2]-N6-octanoyl-L-lysine + Acyl-carrier protein (R12427, EC 2.3.1.181). Catalysed by lipoyl(octanoyl) transferase: lipB (SRM_02771).
(2) [Lipoyl-carrier protein E2]-N6-octanoyl-L-lysine => Enzyme N6-(dihydrolipoyl)lysine. [Lipoyl-carrier protein E2]-N6-octanoyl-L-lysine + [Fe-S] cluster scaffold protein carrying a [4Fe-4S]2+ cluster + 2 S-Adenosyl-L-methionine + 2 Reduced [2Fe-2S] ferredoxin + 8 H+ <=> Enzyme N6-(dihydrolipoyl)lysine + [Fe-S] cluster scaffold protein + 2 Hydrogen sulfide + 4 Fe2+ + 2 L-Methionine + 2 5'-Deoxyadenosine + 2 Oxidized [2Fe-2S] ferredoxin (R12423, EC 2.8.1.8). Catalysed by lipoyl synthase: lipA (SRM_00974).
(3) From the substrate of step 1: Octanoyl-[acp] => [Glycine cleavage system H]-N6-octanoyl-L-lysine. Octanoyl-[acp] + Glycine cleavage system H <=> [Glycine cleavage system H]-N6-octanoyl-L-lysine + Acyl-carrier protein (R12428, EC 2.3.1.181). Catalysed by lipoyl(octanoyl) transferase: lipB.
(4) [Glycine cleavage system H]-N6-octanoyl-L-lysine => Dihydrolipoylprotein. [Glycine cleavage system H]-N6-octanoyl-L-lysine + [Fe-S] cluster scaffold protein carrying a [4Fe-4S]2+ cluster + 2 S-Adenosyl-L-methionine + 2 Reduced [2Fe-2S] ferredoxin + 8 H+ <=> Dihydrolipoylprotein + [Fe-S] cluster scaffold protein + 2 Hydrogen sulfide + 4 Fe2+ + 2 L-Methionine + 2 5'-Deoxyadenosine + 2 Oxidized [2Fe-2S] ferredoxin (R12424, EC 2.8.1.8). Catalysed by lipoyl synthase: lipA.

Riboflavin biosynthesis, plants and bacteria, GTP => riboflavin/FMN/FAD (module M00125, partly present):
(1) GTP => 2,5-Diamino-6-(5-phospho-D-ribosylamino)pyrimidin-4(3H)-one. GTP + 4 H2O <=> Formate + 2,5-Diamino-6-(5-phospho-D-ribosylamino)pyrimidin-4(3H)-one + 2 Orthophosphate (R00425, EC 3.5.4.25). Catalysed by 3,4-dihydroxy 2-butanone 4-phosphate synthase / GTP cyclohydrolase II: ribA (SRM_00013).
(2) 2,5-Diamino-6-(5-phospho-D-ribosylamino)pyrimidin-4(3H)-one => 5-Amino-6-(5'-phosphoribosylamino)uracil. 2,5-Diamino-6-(5-phospho-D-ribosylamino)pyrimidin-4(3H)-one + H2O <=> 5-Amino-6-(5'-phosphoribosylamino)uracil + Ammonia (R03459, EC 3.5.4.26). Catalysed by diaminohydroxyphosphoribosylaminopyrimidine deaminase / 5-amino-6-(5-phosphoribosylamino)uracil reductase: ribD (SRM_02528).
(3) 5-Amino-6-(5'-phosphoribosylamino)uracil => 5-Amino-6-(5'-phospho-D-ribitylamino)uracil. 5-Amino-6-(5'-phospho-D-ribitylamino)uracil + NADP+ <=> 5-Amino-6-(5'-phosphoribosylamino)uracil + NADPH + H+ (R03458, EC 1.1.1.193). Catalysed by diaminohydroxyphosphoribosylaminopyrimidine deaminase / 5-amino-6-(5-phosphoribosylamino)uracil reductase: ribD.
(4) 5-Amino-6-(5'-phospho-D-ribitylamino)uracil => 5-Amino-6-(1-D-ribitylamino)uracil. Reaction R07280. No gene is listed for this step.
(5) New starting compound: D-Ribulose 5-phosphate => L-3,4-Dihydroxybutan-2-one 4-phosphate. D-Ribulose 5-phosphate <=> L-3,4-Dihydroxybutan-2-one 4-phosphate + Formate (R07281, EC 4.1.99.12). Catalysed by 3,4-dihydroxy 2-butanone 4-phosphate synthase / GTP cyclohydrolase II: ribA.
(6) 5-Amino-6-(1-D-ribitylamino)uracil + L-3,4-Dihydroxybutan-2-one 4-phosphate => 6,7-Dimethyl-8-(D-ribityl)lumazine. 5-Amino-6-(1-D-ribitylamino)uracil + L-3,4-Dihydroxybutan-2-one 4-phosphate <=> 6,7-Dimethyl-8-(D-ribityl)lumazine + 2 H2O + Orthophosphate (R04457, EC 2.5.1.78). Catalysed by 6,7-dimethyl-8-ribityllumazine synthase: ribE (SRM_01268).
(7) 6,7-Dimethyl-8-(D-ribityl)lumazine => Riboflavin. 2 6,7-Dimethyl-8-(D-ribityl)lumazine <=> Riboflavin + 5-Amino-6-(1-D-ribitylamino)uracil (R00066, EC 2.5.1.9). Catalysed by riboflavin synthase: ribC (SRM_02529).
(8) Riboflavin => FMN. ATP + Riboflavin <=> ADP + FMN (R00549, EC 2.7.1.26). Catalysed by riboflavin kinase / FMN adenylyltransferase: ribF (SRM_01987).
(9) FMN => FAD. ATP + FMN <=> Diphosphate + FAD (R00161, EC 2.7.7.2). Catalysed by riboflavin kinase / FMN adenylyltransferase: ribF.

Menaquinone biosynthesis, chorismate (+ polyprenyl-PP) => menaquinol (module M00116, partly present):
(1) Chorismate <=> Isochorismate (R01717, EC 5.4.4.2). Catalysed by menaquinone-specific isochorismate synthase: menF (SRM_01544).
(2) Isochorismate => 2-Succinyl-5-enolpyruvyl-6-hydroxy-3-cyclohexene-1-carboxylate. Isochorismate + 2-Oxoglutarate <=> 2-Succinyl-5-enolpyruvyl-6-hydroxy-3-cyclohexene-1-carboxylate + CO2 (R08165, EC 2.2.1.9). Catalysed by 2-succinyl-5-enolpyruvyl-6-hydroxy-3-cyclohexene-1-carboxylate synthase: menD (SRM_01545).
(3) 2-Succinyl-5-enolpyruvyl-6-hydroxy-3-cyclohexene-1-carboxylate => (1R,6R)-6-Hydroxy-2-succinylcyclohexa-2,4-diene-1-carboxylate. Reaction R08166. No gene is listed for this step.
(4) (1R,6R)-6-Hydroxy-2-succinylcyclohexa-2,4-diene-1-carboxylate => 2-Succinylbenzoate. 2-Succinylbenzoate + H2O <=> (1R,6R)-6-Hydroxy-2-succinylcyclohexa-2,4-diene-1-carboxylate (R04031, EC 4.2.1.113). Catalysed by o-succinylbenzoate synthase: menC (SRM_01548).
(5) 2-Succinylbenzoate => 2-Succinylbenzoyl-CoA. ATP + 2-Succinylbenzoate + CoA <=> AMP + Diphosphate + 2-Succinylbenzoyl-CoA (R04030, EC 6.2.1.26). Catalysed by o-succinylbenzoate---CoA ligase: menE (SRM_01549).
(6) 2-Succinylbenzoyl-CoA => 1,4-Dihydroxy-2-naphthoyl-CoA. 2-Succinylbenzoyl-CoA <=> 1,4-Dihydroxy-2-naphthoyl-CoA + H2O (R07263, EC 4.1.3.36). Catalysed by naphthoate synthase: menB (SRM_02979).
(7) 1,4-Dihydroxy-2-naphthoyl-CoA => 1,4-Dihydroxy-2-naphthoate. 1,4-Dihydroxy-2-naphthoyl-CoA + H2O <=> 1,4-Dihydroxy-2-naphthoate + CoA (R07262, EC 3.1.2.28). Catalysed by 1,4-dihydroxy-2-naphthoyl-CoA hydrolase: SRM_02950.
(8) 1,4-Dihydroxy-2-naphthoate + all-trans-Polyprenyl diphosphate => Demethylmenaquinol. all-trans-Polyprenyl diphosphate + 1,4-Dihydroxy-2-naphthoate <=> Demethylmenaquinol + Diphosphate + CO2 (R10757, EC 2.5.1.74). Catalysed by 1,4-dihydroxy-2-naphthoate polyprenyltransferase: menA (SRM_01547).
(9) Demethylmenaquinol => Menaquinol. Demethylmenaquinol + S-Adenosyl-L-methionine <=> Menaquinol + S-Adenosyl-L-homocysteine (R09736, EC 2.1.1.163). Catalysed by demethylmenaquinone methyltransferase / 2-methoxy-6-polyprenyl-1,4-benzoquinol methylase: ubiE (SRM_01002).

Heme biosynthesis, bacteria, glutamyl-tRNA => coproporphyrin III => heme (module M00926, partly present):
(1) L-Glutamyl-tRNA(Glu) => (S)-4-Amino-5-oxopentanoate. Reaction R04109 (hemA), as in step 2 of module M00121.
(2) (S)-4-Amino-5-oxopentanoate => 5-Aminolevulinate. Reaction R02272 (hemL), as in step 3 of module M00121.
(3) 5-Aminolevulinate => Porphobilinogen. Reaction R00036 (hemB), as in step 4 of module M00121.
(4) Porphobilinogen => Hydroxymethylbilane. Reaction R00084 (hemC), as in step 5 of module M00121.
(5) Hydroxymethylbilane => Uroporphyrinogen III. Reaction R03165 (hemD), as in step 6 of module M00121.
(6) Uroporphyrinogen III => Coproporphyrinogen III. Reaction R03197 (hemE), as in step 7 of module M00121.
(7) Coproporphyrinogen III => Coproporphyrin III. Coproporphyrinogen III + 3 Oxygen <=> Coproporphyrin III + 3 Hydrogen peroxide (R04178, EC 1.3.3.15). Catalysed by protoporphyrinogen/coproporphyrinogen III oxidase: hemG.
(8) Coproporphyrin III => Fe-coproporphyrin III. Fe-coproporphyrin III + 2 H+ <=> Coproporphyrin III + Fe2+ (R11329, EC 4.99.1.9). Catalysed by protoporphyrin/coproporphyrin ferrochelatase: hemH.
(9) Fe-coproporphyrin III => Heme. Reaction R11522. No gene is listed for this step.

De novo pyrimidine biosynthesis, glutamine (+ PRPP) => UMP (module M00051, partly present):
(1) L-Glutamine => Carbamoyl phosphate. 2 ATP + L-Glutamine + HCO3- + H2O <=> 2 ADP + Orthophosphate + L-Glutamate + Carbamoyl phosphate (R00575, EC 6.3.5.5). Catalysed by carbamoyl-phosphate synthase large subunit: carB (SRM_01152); carbamoyl-phosphate synthase small subunit: carA (SRM_01151).
(2) Carbamoyl phosphate => N-Carbamoyl-L-aspartate. Carbamoyl phosphate + L-Aspartate <=> Orthophosphate + N-Carbamoyl-L-aspartate (R01397, EC 2.1.3.2). Catalysed by aspartate carbamoyltransferase catalytic subunit: pyrB (SRM_01529).
(3) N-Carbamoyl-L-aspartate => (S)-Dihydroorotate. (S)-Dihydroorotate + H2O <=> N-Carbamoyl-L-aspartate (R01993, EC 3.5.2.3). Catalysed by dihydroorotase: pyrC (SRM_02424).
(4) (S)-Dihydroorotate => Orotate. (S)-Dihydroorotate + Quinone <=> Orotate + Hydroquinone (R01868, EC 1.3.5.2). Catalysed by dihydroorotate dehydrogenase: pyrD (SRM_02601).
(5) Orotate + 5-Phospho-alpha-D-ribose 1-diphosphate => Orotidine 5'-phosphate. Orotidine 5'-phosphate + Diphosphate <=> Orotate + 5-Phospho-alpha-D-ribose 1-diphosphate (R01870, EC 2.4.2.10). Catalysed by orotate phosphoribosyltransferase: pyrE (SRM_00955), pyrE (SRM_01494).
(6) Orotidine 5'-phosphate => UMP. Orotidine 5'-phosphate <=> UMP + CO2 (R00965, EC 4.1.1.23). Catalysed by orotidine-5'-phosphate decarboxylase: pyrF (SRM_01945).

Pimeloyl-ACP biosynthesis, BioC-BioH pathway, malonyl-ACP => pimeloyl-ACP (module M00572, partly present):
(1) Malonyl-[acyl-carrier protein] => Malonyl-[acp] methyl ester. Reaction R09543. No gene is listed for this step.
(2) Malonyl-[acp] methyl ester => 3-Ketoglutaryl-[acp] methyl ester. Malonyl-[acp] methyl ester + Malonyl-[acyl-carrier protein] <=> 3-Ketoglutaryl-[acp] methyl ester + CO2 + Acyl-carrier protein (R10115, EC 2.3.1.179). Catalysed by 3-oxoacyl-[acyl-carrier-protein] synthase II: fabF (SRM_02949), fabF (SRM_02964).
(3) 3-Ketoglutaryl-[acp] methyl ester => 3-Hydroxyglutaryl-[acp] methyl ester. 3-Ketoglutaryl-[acp] methyl ester + NADPH + H+ <=> 3-Hydroxyglutaryl-[acp] methyl ester + NADP+ (R10116, EC 1.1.1.100). Catalysed by 3-oxoacyl-[acyl-carrier protein] reductase: fabG (SRM_00043), fabG (SRM_00912), SRM_01141, fabG (SRM_01333), fabG (SRM_02896).
(4) 3-Hydroxyglutaryl-[acp] methyl ester => Enoylglutaryl-[acp] methyl ester. Reaction R10117. No gene is listed for this step.
(5) Enoylglutaryl-[acp] methyl ester => Glutaryl-[acp] methyl ester. Enoylglutaryl-[acp] methyl ester + NADPH + H+ <=> Glutaryl-[acp] methyl ester + NADP+ (R10118, EC 1.3.1.10). Catalysed by enoyl-[acyl-carrier protein] reductase I: fab1 (SRM_00615).
(6) Glutaryl-[acp] methyl ester => 3-Ketopimeloyl-[acp] methyl ester. Glutaryl-[acp] methyl ester + Malonyl-[acyl-carrier protein] <=> 3-Ketopimeloyl-[acp] methyl ester + CO2 + Acyl-carrier protein (R10119, EC 2.3.1.179). Catalysed by 3-oxoacyl-[acyl-carrier-protein] synthase II: fabF.
(7) 3-Ketopimeloyl-[acp] methyl ester => 3-Hydroxypimeloyl-[acp] methyl ester. 3-Ketopimeloyl-[acp] methyl ester + NADPH + H+ <=> 3-Hydroxypimeloyl-[acp] methyl ester + NADP+ (R10120, EC 1.1.1.100). Catalysed by 3-oxoacyl-[acyl-carrier protein] reductase: fabG, SRM_01141.
(8) 3-Hydroxypimeloyl-[acp] methyl ester => Enoylpimeloyl-[acp] methyl ester. Reaction R10121. No gene is listed for this step.
(9) Enoylpimeloyl-[acp] methyl ester => Pimeloyl-[acyl-carrier protein] methyl ester. Enoylpimeloyl-[acp] methyl ester + NADPH + H+ <=> Pimeloyl-[acyl-carrier protein] methyl ester + NADP+ (R10122, EC 1.3.1.10). Catalysed by enoyl-[acyl-carrier protein] reductase I: fab1.
(10) Pimeloyl-[acyl-carrier protein] methyl ester => Pimeloyl-[acyl-carrier protein]. Reaction R09725. No gene is listed for this step.

NAD biosynthesis, tryptophan => quinolinate => NAD (module M00912, partly present):
(1) L-Tryptophan => L-Formylkynurenine. Reaction R00678. No gene is listed for this step.
(2) L-Formylkynurenine => L-Kynurenine. L-Formylkynurenine + H2O <=> Formate + L-Kynurenine (R01959, EC 3.5.1.9). Catalysed by arylformamidase: SRM_01702.
(3) L-Kynurenine => 3-Hydroxy-L-kynurenine. Reaction R01960. No gene is listed for this step.
(4) 3-Hydroxy-L-kynurenine => 3-Hydroxyanthranilate. 3-Hydroxy-L-kynurenine + H2O <=> 3-Hydroxyanthranilate + L-Alanine (R02668, EC 3.7.1.3). Catalysed by kynureninase: SRM_01610.
(5) 3-Hydroxyanthranilate => 2-Amino-3-carboxymuconate semialdehyde. Reaction R02665. No gene is listed for this step.
(6) 2-Amino-3-carboxymuconate semialdehyde => Quinolinate. Quinolinate + H2O <=> 2-Amino-3-carboxymuconate semialdehyde (R04293). Non-enzymatic.
(7) Quinolinate => Nicotinate D-ribonucleotide. Reaction R03348 (nadC), as in step 3 of module M00115.
(8) Nicotinate D-ribonucleotide => Deamino-NAD+. Reaction R03005 (nadD), as in step 4 of module M00115.
(9) Deamino-NAD+ => NAD+. Reaction R00257 (nadE), as in step 5 of module M00115.

Thiamine biosynthesis, prokaryotes, AIR (+ DXP/glycine) => TMP/TPP (module M00895, partly present):
(1) Sulfur-carrier protein => Adenylyl-[sulfur-carrier protein]. Reaction R07459. No gene is listed for this step.
(2) Adenylyl-[sulfur-carrier protein] => Thiocarboxy-[sulfur-carrier protein]. Reaction R07461. No gene is listed for this step.
(3) New starting compound: Glycine => Iminoglycine. Glycine + Oxygen <=> Iminoglycine + Hydrogen peroxide (R07463, EC 1.4.3.19). Catalysed by glycine oxidase: SRM_01423.
(4) 1-Deoxy-D-xylulose 5-phosphate + Iminoglycine + Thiocarboxy-[sulfur-carrier protein] => 2-[(2R,5Z)-2-Carboxy-4-methylthiazol-5(2H)-ylidene]ethyl phosphate. 1-Deoxy-D-xylulose 5-phosphate + Iminoglycine + Thiocarboxy-[sulfur-carrier protein] <=> 2-[(2R,5Z)-2-Carboxy-4-methylthiazol-5(2H)-ylidene]ethyl phosphate + Sulfur-carrier protein + 2 H2O (R10247, EC 2.8.1.10). Catalysed by thiazole synthase: thiG (SRM_01426).
(5) 2-[(2R,5Z)-2-Carboxy-4-methylthiazol-5(2H)-ylidene]ethyl phosphate => 2-(2-Carboxy-4-methylthiazol-5-yl)ethyl phosphate. Reaction R09977. No gene is listed for this step.
(6) New starting compound: Aminoimidazole ribotide => 4-Amino-2-methyl-5-(phosphooxymethyl)pyrimidine. Reaction R03472. No gene is listed for this step.
(7) 4-Amino-2-methyl-5-(phosphooxymethyl)pyrimidine => 4-Amino-5-hydroxymethyl-2-methylpyrimidine diphosphate. ATP + 4-Amino-2-methyl-5-(phosphooxymethyl)pyrimidine <=> ADP + 4-Amino-5-hydroxymethyl-2-methylpyrimidine diphosphate (R04509, EC 2.7.4.7). Catalysed by hydroxymethylpyrimidine/phosphomethylpyrimidine kinase: thiD (SRM_01428), SRM_01711.
(8) 4-Amino-5-hydroxymethyl-2-methylpyrimidine diphosphate + 2-(2-Carboxy-4-methylthiazol-5-yl)ethyl phosphate => Thiamin monophosphate. 4-Amino-5-hydroxymethyl-2-methylpyrimidine diphosphate + 2-(2-Carboxy-4-methylthiazol-5-yl)ethyl phosphate <=> Thiamin monophosphate + Diphosphate + CO2 (R10712, EC 2.5.1.3). Catalysed by thiamine-phosphate pyrophosphorylase: thiE (SRM_01427), thiE (SRM_01750).
(9) Thiamin monophosphate => Thiamin diphosphate. ATP + Thiamin monophosphate <=> ADP + Thiamin diphosphate (R00617, EC 2.7.4.16). Catalysed by thiamine-monophosphate kinase: thiL (SRM_02644).

Pantothenate biosynthesis, valine/L-aspartate => pantothenate (module M00119, partly present):
(1) L-Valine <=> 3-Methyl-2-oxobutanoic acid. L-Valine + 2-Oxoglutarate <=> 3-Methyl-2-oxobutanoic acid + L-Glutamate (R01214, EC 2.6.1.42). Catalysed by branched-chain amino acid aminotransferase: ilvE (SRM_02543).
(2) 3-Methyl-2-oxobutanoic acid => 2-Dehydropantoate. 5,10-Methylenetetrahydrofolate + 3-Methyl-2-oxobutanoic acid + H2O <=> Tetrahydrofolate + 2-Dehydropantoate (R01226, EC 2.1.2.11). Catalysed by 3-methyl-2-oxobutanoate hydroxymethyltransferase: panB (SRM_02051).
(3) 2-Dehydropantoate => (R)-Pantoate. Reaction R02472. No gene is listed for this step.
(4) New starting compound: L-Aspartate => beta-Alanine. L-Aspartate <=> beta-Alanine + CO2 (R00489, EC 4.1.1.11). Catalysed by aspartate 1-decarboxylase: panD (SRM_01604).
(5) (R)-Pantoate + beta-Alanine => Pantothenate. ATP + (R)-Pantoate + beta-Alanine <=> AMP + Diphosphate + Pantothenate (R02473, EC 6.3.2.1). Catalysed by pantoate--beta-alanine ligase: panC (SRM_01603).

Pyridoxal phosphate biosynthesis, erythrose-4P => pyridoxal-P (module M00124, partly present):
(1) D-Erythrose 4-phosphate <=> 4-Phospho-D-erythronate. Reaction R01825. No gene is listed for this step.
(2) 4-Phospho-D-erythronate <=> 2-Oxo-3-hydroxy-4-phosphobutanoate. 4-Phospho-D-erythronate + NAD+ <=> 2-Oxo-3-hydroxy-4-phosphobutanoate + NADH + H+ (R04210, EC 1.1.1.290). Catalysed by erythronate-4-phosphate dehydrogenase: pdxB (SRM_02299).
(3) 2-Oxo-3-hydroxy-4-phosphobutanoate <=> O-Phospho-4-hydroxy-L-threonine. O-Phospho-4-hydroxy-L-threonine + 2-Oxoglutarate <=> 2-Oxo-3-hydroxy-4-phosphobutanoate + L-Glutamate (R05085, EC 2.6.1.52). Catalysed by phosphoserine aminotransferase: serC (SRM_02433).
(4) O-Phospho-4-hydroxy-L-threonine => 2-Amino-3-oxo-4-phosphonooxybutyrate. Reaction R05681. No gene is listed for this step.
(5) 2-Amino-3-oxo-4-phosphonooxybutyrate => 3-Amino-2-oxopropyl phosphate. Reaction R07406. No gene is listed for this step.
(6) 3-Amino-2-oxopropyl phosphate => Pyridoxine phosphate. 3-Amino-2-oxopropyl phosphate + 1-Deoxy-D-xylulose 5-phosphate <=> Pyridoxine phosphate + Orthophosphate + 2 H2O (R05838, EC 2.6.99.2). Catalysed by pyridoxine 5-phosphate synthase: pdxJ (SRM_02297).
(7) Pyridoxine phosphate => Pyridoxal phosphate. Pyridoxine phosphate + Oxygen <=> Hydrogen peroxide + Pyridoxal phosphate (R00278, EC 1.4.3.5). Catalysed by pyridoxamine 5'-phosphate oxidase: pdxH (SRM_00630), pdxH (SRM_01614).

C1-unit interconversion, prokaryotes (module M00140, partly present):
(1) Tetrahydrofolate => 5,10-Methylenetetrahydrofolate. 5,10-Methylenetetrahydrofolate + Glycine + H2O <=> Tetrahydrofolate + L-Serine (R00945, EC 2.1.2.1). Catalysed by glycine hydroxymethyltransferase: glyA (SRM_00954).
(2) 5,10-Methylenetetrahydrofolate <=> 5,10-Methenyltetrahydrofolate. 5,10-Methylenetetrahydrofolate + NADP+ <=> 5,10-Methenyltetrahydrofolate + NADPH (R01220, EC 1.5.1.5). Catalysed by methylenetetrahydrofolate dehydrogenase (NADP+) / methenyltetrahydrofolate cyclohydrolase: folD (SRM_02047).
(3) 5,10-Methenyltetrahydrofolate <=> 10-Formyltetrahydrofolate. 5,10-Methenyltetrahydrofolate + H2O <=> 10-Formyltetrahydrofolate + H+ (R01655, EC 3.5.4.9). Catalysed by methylenetetrahydrofolate dehydrogenase (NADP+) / methenyltetrahydrofolate cyclohydrolase: folD.
(4) 10-Formyltetrahydrofolate => Tetrahydrofolate. Reaction R00943. No gene is listed for this step.

Further reactions:
- 2-Methoxy-6-all-trans-polyprenyl-1,4-benzoquinol => 5-Methoxy-2-methyl-3-(all-trans-polyprenyl)benzene-1,4-diol. S-Adenosyl-L-methionine + 2-Methoxy-6-all-trans-polyprenyl-1,4-benzoquinol <=> S-Adenosyl-L-homocysteine + 5-Methoxy-2-methyl-3-(all-trans-polyprenyl)benzene-1,4-diol (R09737, EC 2.1.1.201). Catalysed by demethylmenaquinone methyltransferase / 2-methoxy-6-polyprenyl-1,4-benzoquinol methylase: ubiE.
- D-Fructose 6-phosphate => D-Mannose 6-phosphate. D-Mannose 6-phosphate <=> D-Fructose 6-phosphate (R00772, EC 5.3.1.8). Catalysed by mannose-6-phosphate isomerase: manA (SRM_01482).
- GDP-mannose <=> GDP-L-galactose (R00889, EC 5.1.3.18). Catalysed by GDP-D-mannose 3', 5'-epimerase: wcaG (SRM_00247), wcaG (SRM_00716).
- UDP-glucose => UDP-glucuronate. UDP-glucose + H2O + 2 NAD+ <=> UDP-glucuronate + 2 NADH + 2 H+ (R00286, EC 1.1.1.22). Catalysed by UDPglucose 6-dehydrogenase: udg (SRM_00691), udg (SRM_02917).
- D-Glucuronate => L-Gulonate. L-Gulonate + NADP+ <=> D-Glucuronate + NADPH + H+ (R01481, EC 1.1.1.2). Catalysed by alcohol dehydrogenase (NADP+): SRM_01456.
- (R)-Pantoate => (R)-4-Phosphopantoate. ATP + (R)-Pantoate <=> ADP + (R)-4-Phosphopantoate (R09378, EC 2.7.1.169). Catalysed by pantoate kinase: SRM_01322.
- Thiamin monophosphate => Thiamine. Thiamin monophosphate + H2O <=> Thiamine + Orthophosphate (R02135, EC 3.1.3.1). Catalysed by alkaline phosphatase: phoA.
- Dethiobiotin => Biotin. Dethiobiotin + Sulfur donor + 2 S-Adenosyl-L-methionine + 2 e- + 2 H+ <=> Biotin + 2 L-Methionine + 2 5'-Deoxyadenosine (R01078, EC 2.8.1.6). Catalysed by biotin synthase: bioB (SRM_00933).
- Chorismate => 3-[(1-Carboxyvinyl)oxy]benzoate. Chorismate <=> 3-[(1-Carboxyvinyl)oxy]benzoate + H2O (R10666, EC 4.2.1.151). Catalysed by chorismate dehydratase: SRM_01825.
- Phosphoenolpyruvate => (2R)-O-Phospho-3-sulfolactate. (2R)-O-Phospho-3-sulfolactate <=> Sulfite + Phosphoenolpyruvate (R07476, EC 4.4.1.19). Catalysed by phosphosulfolactate synthase: comA (SRM_00021).
- (2R)-O-Phospho-3-sulfolactate => (2R)-3-Sulfolactate. (2R)-O-Phospho-3-sulfolactate + H2O <=> (2R)-3-Sulfolactate + Orthophosphate (R05789, EC 3.1.3.71). Catalysed by 2-phosphosulfolactate phosphatase: comB (SRM_01818).
- (8S)-3',8-Cyclo-7,8-dihydroguanosine 5'-triphosphate => Precursor Z. (8S)-3',8-Cyclo-7,8-dihydroguanosine 5'-triphosphate + H2O <=> Precursor Z + Diphosphate (R11372, EC 4.6.1.17). Catalysed by cyclic pyranopterin monophosphate synthase: moaC (SRM_01349).
- 3-Aminopropanal => beta-Alanine. 3-Aminopropanal + NAD+ + H2O <=> beta-Alanine + NADH + H+ (R00904, EC 1.2.1.3). Catalysed by aldehyde dehydrogenase (NAD+): SRM_01418, aldH (SRM_01649).
- Chorismate => 4-Amino-4-deoxychorismate. Chorismate + L-Glutamine <=> 4-Amino-4-deoxychorismate + L-Glutamate (R01716, EC 2.6.1.85). Catalysed by para-aminobenzoate synthetase / 4-amino-4-deoxychorismate lyase: pabB (SRM_01889).
- 4-Amino-4-deoxychorismate => 4-Aminobenzoate. 4-Amino-4-deoxychorismate <=> 4-Aminobenzoate + Pyruvate (R05553, EC 4.1.3.38). Catalysed by para-aminobenzoate synthetase / 4-amino-4-deoxychorismate lyase: pabB.
- Heme => Heme O. Heme + H2O + trans,trans-Farnesyl diphosphate <=> Heme O + Diphosphate (R07411, EC 2.5.1.141). Catalysed by heme o synthase: cyoE (SRM_02589).
- Heme O => Heme A. Heme O + H2O + 2 Acceptor <=> Heme A + 2 Reduced acceptor (R07412, EC 1.17.99.9). Catalysed by heme a synthase: ctaA (SRM_02588).
- GTP => 7,8-Dihydroneopterin 3'-triphosphate. GTP + H2O <=> 7,8-Dihydroneopterin 3'-triphosphate + Formate (R00424, EC 3.5.4.16). Catalysed by GTP cyclohydrolase IA: folE.
- 7,8-Dihydroneopterin 3'-triphosphate => 6-Pyruvoyltetrahydropterin. 7,8-Dihydroneopterin 3'-triphosphate <=> 6-Pyruvoyltetrahydropterin + Triphosphate (R04286, EC 4.2.3.12). Catalysed by 6-pyruvoyltetrahydropterin/6-carboxytetrahydropterin synthase: ygcM (SRM_01708), SRM_03010.
- 4-Methyl-5-(2-phosphooxyethyl)thiazole + 4-Amino-5-hydroxymethyl-2-methylpyrimidine diphosphate => Thiamin monophosphate. 4-Amino-5-hydroxymethyl-2-methylpyrimidine diphosphate + 4-Methyl-5-(2-phosphooxyethyl)thiazole <=> Diphosphate + Thiamin monophosphate (R03223, EC 2.5.1.3). Catalysed by thiamine-phosphate pyrophosphorylase: thiE.
- NAD+ => NADP+. ATP + NAD+ <=> ADP + NADP+ (R00104, EC 2.7.1.23). Catalysed by NAD+ kinase: ppnK (SRM_01811).
- Dihydrofolate <=> Folate. Dihydrofolate + NAD+ <=> Folate + NADH + H+ (R02235, EC 1.5.1.3). Catalysed by dihydrofolate reductase: dfrA.
- Folate => Tetrahydrofolate. Tetrahydrofolate + 2 NAD+ <=> Folate + 2 NADH + 2 H+ (R00937, EC 1.5.1.3). Catalysed by dihydrofolate reductase: dfrA.
- Tetrahydrofolate <=> THF-L-glutamate. ATP + Tetrahydrofolate + L-Glutamate <=> ADP + Orthophosphate + THF-L-glutamate (R00942, EC 6.3.2.17). Catalysed by dihydrofolate synthase / folylpolyglutamate synthase: folC.
- Folate => Tetrahydrofolate. Tetrahydrofolate + 2 NADP+ <=> Folate + 2 NADPH + 2 H+ (R00940, EC 1.5.1.3). Catalysed by dihydrofolate reductase: dfrA.
- Dihydrofolate <=> Folate. Dihydrofolate + NADP+ <=> Folate + NADPH + H+ (R02236, EC 1.5.1.3). Catalysed by dihydrofolate reductase: dfrA.
- UDP-glucuronate <=> UDP-D-galacturonate (R01385, EC 5.1.3.6). Catalysed by UDP-glucuronate 4-epimerase: lspL (SRM_00715), SRM_00802.
- Thiamine => 5-(2-Hydroxyethyl)-4-methylthiazole + 4-Amino-5-hydroxymethyl-2-methylpyrimidine. Thiamine + H2O <=> 4-Amino-5-hydroxymethyl-2-methylpyrimidine + 5-(2-Hydroxyethyl)-4-methylthiazole + H+ (R02133, EC 3.5.99.2). Catalysed by thiaminase (transcriptional activator TenA): tenA (SRM_00411).
- 4-Amino-5-hydroxymethyl-2-methylpyrimidine => 4-Amino-2-methyl-5-(phosphooxymethyl)pyrimidine. ATP + 4-Amino-5-hydroxymethyl-2-methylpyrimidine <=> ADP + 4-Amino-2-methyl-5-(phosphooxymethyl)pyrimidine (R03471, EC 2.7.1.49). Catalysed by hydroxymethylpyrimidine/phosphomethylpyrimidine kinase: thiD, SRM_01711.
- Enzyme N6-(dihydrolipoyl)lysine <=> Enzyme N6-(lipoyl)lysine. Enzyme N6-(dihydrolipoyl)lysine + NAD+ <=> Enzyme N6-(lipoyl)lysine + NADH + H+ (R07618, EC 1.8.1.4). Catalysed by dihydrolipoyl dehydrogenase: pdhD (SRM_01803).
- L-Methionine => S-Adenosyl-L-methionine. Orthophosphate + Diphosphate + S-Adenosyl-L-methionine <=> ATP + L-Methionine + H2O (R00177, EC 2.5.1.6). Catalysed by S-adenosylmethionine synthetase: metK (SRM_02966).
- Nicotinamide => Nicotinate. Nicotinamide + H2O <=> Nicotinate + Ammonia (R01268, EC 3.5.1.19). Catalysed by nicotinamidase/pyrazinamidase: pncA (SRM_01648).
- Nicotinate => Nicotinate D-ribonucleotide. Nicotinate D-ribonucleotide + Diphosphate + ADP + Orthophosphate <=> Nicotinate + 5-Phospho-alpha-D-ribose 1-diphosphate + ATP + H2O + H+ (R01724, EC 6.3.4.21). Catalysed by nicotinate phosphoribosyltransferase: pncB (SRM_00427).
- 3-(4-Hydroxyphenyl)pyruvate => Homogentisate. 3-(4-Hydroxyphenyl)pyruvate + Oxygen <=> Homogentisate + CO2 (R02521, EC 1.13.11.27). Catalysed by 4-hydroxyphenylpyruvate dioxygenase: hpd (SRM_01565).
- L-Cysteine => [Enzyme]-S-sulfanylcysteine. [Enzyme]-cysteine + L-Cysteine <=> [Enzyme]-S-sulfanylcysteine + L-Alanine (R07460, EC 2.8.1.7). Catalysed by cysteine desulfurase: iscS (SRM_02066).
- Octanoic acid => [Lipoyl-carrier protein E2]-N6-octanoyl-L-lysine. ATP + Octanoic acid + Lipoyl-carrier protein E2 <=> [Lipoyl-carrier protein E2]-N6-octanoyl-L-lysine + AMP + Diphosphate (R12429, EC 6.3.1.20). Catalysed by lipoate---protein ligase: lplA (SRM_00313).
- 7,8-Dihydrobiopterin => Tetrahydrobiopterin. Tetrahydrobiopterin + NADP+ <=> 7,8-Dihydrobiopterin + NADPH + H+ (R11765, EC 1.5.1.3). Catalysed by dihydrofolate reductase: dfrA.
- THF-polyglutamate <=> THF-polyglutamate. ATP + THF-polyglutamate(n) + L-Glutamate <=> ADP + Orthophosphate + THF-polyglutamate(n+1) (R04241, EC 6.3.2.17). Catalysed by dihydrofolate synthase / folylpolyglutamate synthase: folC.

Modules complete in this genome:
- Tetrahydrofolate biosynthesis, GTP => THF (M00126)
- Adenine ribonucleotide biosynthesis, IMP => ADP,ATP (M00049)
- Pyrimidine ribonucleotide biosynthesis, UMP => UDP/UTP,CDP/CTP (M00052)
- NAD biosynthesis, aspartate => quinolinate => NAD (M00115)
- Coenzyme A biosynthesis, pantothenate => CoA (M00120)
- Heme biosynthesis, plants and bacteria, glutamate => heme (M00121)
- Lipoic acid biosynthesis, plants and bacteria, octanoyl-ACP => dihydrolipoyl-E2/H (M00881)
